One subsystem of AGORA2 Escherichia coli 180600, a genome-scale metabolic model of Escherichia coli 180600, version 2.01: 9 reactions and 20 genes.

reaction | equation | compartment | EC | gene rule | PMID
N-acetylglutamate synthase | Acetyl-CoA + L-glutamate => N-acetyl-L-glutamate(2-) + CoA + H+ | cytosol | 2.3.1.1 | 1116105.3.3356_1.peg | -
Acetylornithine deacetylase, reversible | N(2)-acetyl-L-ornithine + H2O <=> Acetate + Ornithine | cytosol | 3.5.1.14, 3.5.1.16 | 1116105.3.1727_14.peg or 1116105.3.2155_10.peg or 1116105.3.3182_14.peg or 1116105.3.3898.peg | -
Glycine Amidinotransferase, Cytosolic | L-arginine + Glycine <=> guanidinoacetic acid + Ornithine | cytosol | 2.1.4.1 | EC180600_RS14775 or EC180600_RS01875 or EC180600_RS23095 or EC180600_RS06065 or WP_000130189.1 | -
ornithine carbamoyltransferase | Carbamoyl phosphate + Ornithine <=> L-citrulline + H+ + phosphate | cytosol | 2.1.3.3 | 1116105.3.4876_21.peg | -
Ornithine Decarboxylase | H+ + Ornithine => CO2 + Putrescine | cytosol | 4.1.1.17 | (EC180600_RS05105 or EC180600_RS18000 or WP_000839748.1 or WP_001372249.1) or (WP_001120711.1 or EC180600_RS17240) | -
Spermidine Synthase | S-Adenosylmethioninamine + Putrescine => 5-Methylthioadenosine + H+ + Spermidine | cytosol | 2.5.1.16 | EC180600_RS02475 | -
N-acetyl-g-glutamyl-phosphate reductase | 2-acetamido-5-oxopentanoate + NADP+ + phosphate <=> N-acetyl-L-gamma-glutamyl phosphate(3-) + H+ + NADPH | cytosol | 1.2.1.38 | 1116105.3.4559.peg | -
L-Glutamate 5-Semialdehyde Dehydratase (Spontaneous) | L-Glutamate 5-semialdehyde => 1-Pyrroline-5-carboxylate + H2O + H+ | cytosol | - | - | -
L-Glutamine:Pyruvate Aminotransferase | L-glutamine + Pyruvate => 2-oxoglutaramate + L-alanine | cytosol | 2.6.1.15 | WP_001740399.1 | -

Genes: 1116105.3.3356_1.peg, 1116105.3.1727_14.peg, 1116105.3.2155_10.peg, 1116105.3.3182_14.peg, 1116105.3.3898.peg, 1116105.3.4559.peg, EC180600_RS14775, EC180600_RS01875, EC180600_RS23095, EC180600_RS06065, WP_000130189.1, 1116105.3.4876_21.peg, EC180600_RS05105, EC180600_RS18000, WP_000839748.1, WP_001372249.1, WP_001120711.1, EC180600_RS17240, EC180600_RS02475, WP_001740399.1

Subsystem: Urea cycle